One subsystem of blankName (saracardoso/Metabolic_Models), a genome-scale metabolic model of Homo sapiens: 6 reactions and 13 genes.

- FAD + H2O => AMP + FMN + 2 H+ in the cytosol. MAR06509 (EC 3.6.1.9, 3.6.1.18), encoded by ENPP3 or ENPP1. PMID 11579996, 11946484, 1315502, 5636362, 8881717, 9211338. Closed in the default model.
- FMN + H2O => Pi + riboflavin in the cytosol. MAR06507 (EC 3.1.3.2), encoded by ACP3 or ACP5 or ACP4 or ACP1 or PXYLP1 or ACP6 or ACP7. PMID 12623014, 14630025.
- ATP + riboflavin => ADP + FMN + H+ in the cytosol. MAR06506 (EC 2.7.1.26), encoded by RFK. PMID 12623014, 14630025.
- ATP + FMN + H+ => FAD + PPi in the cytosol. MAR06508 (EC 2.7.7.2), encoded by FLAD1 or LENEP. PMID 16643857, 2157358, 6298797. Closed in the default model.
- FAD + H+ + NADH => FADH2 + NAD+ in the cytosol. MAR06510 (EC 1.5.1.38), no gene assigned. PMID 10620517. Closed in the default model.
- FAD + H+ + NADPH => FADH2 + NADP+ in the cytosol. MAR06511 (EC 1.5.1.30), encoded by BLVRB. PMID 10620517.

Subsystem: Riboflavin metabolism